AGORA2 Streptococcus agalactiae MRI Z1 202: Phenylalanine metabolism
Organism: Streptococcus agalactiae MRI Z1 202
11 reactions and 16 genes.

reaction | equation | compartment | EC | gene rule | PMID
DDPA: 3-deoxy-D-arabino-heptulosonate 7-phosphate synthetase | D-Erythrose 4-phosphate + H2O + Phosphoenolpyruvate → 2-Dehydro-3-deoxy-D-arabino-heptonate 7-phosphate + phosphate | cytosol | 4.1.2.15 | unknown gene and SAG0115_RS0108845 and unknown gene | -
DHQS: 3-dehydroquinate synthase | 2-Dehydro-3-deoxy-D-arabino-heptonate 7-phosphate → 3-Dehydroquinate + phosphate | cytosol | 4.2.3.4 | SAG0115_RS0100520 or WP_001195736.1 | -
DHQTi: 3-dehydroquinate dehydratase, irreversible | 3-Dehydroquinate → 3-Dehydroshikimate + H2O | cytosol | 4.2.1.10 | SAG0115_RS0100515 or WP_017647520.1 | -
SHK3Dr: shikimate dehydrogenase | 3-Dehydroshikimate + H+ + NADPH ⇌ NADP+ + Shikimate | cytosol | 1.1.1.25 | SAG0115_RS0108875 or aroE | -
SHKK: shikimate kinase | ATP + Shikimate → ADP + H+ + Shikimate 5-phosphate | cytosol | 2.7.1.71 | 1154839.3.339_1.peg | -
PSCVT: 3-phosphoshikimate 1-carboxyvinyltransferase | Phosphoenolpyruvate + Shikimate 5-phosphate ⇌ 5-O-(1-Carboxyvinyl)-3-phosphoshikimate + phosphate | cytosol | 2.5.1.19 | 1154839.3.338_6.peg | -
CHORS: chorismate synthase | 5-O-(1-Carboxyvinyl)-3-phosphoshikimate → chorismate + phosphate | cytosol | 4.2.3.5 | 1154839.3.104_9.peg | -
CHORM: chorismate mutase | chorismate → Prephenate | cytosol | 5.4.99.5 | 1154839.3.314_10.peg or 1154839.3.684_10.peg | -
LARGNAT: L-arogenate:2-oxoglutarate aminotransferase | L-Arogenate + Oxaloacetate ⇌ L-aspartate + Prephenate | cytosol | 2.6.1.57 | 1154839.3.1068_18.peg or 1154839.3.300_21.peg | -
PHETA1: Phenylalanine Transaminase | 2-Oxoglutarate + L-phenylalanine ⇌ L-glutamate + keto-phenylpyruvate | cytosol | 2.6.1.1, 2.6.1.42, 2.6.1.5, 2.6.1.57, 2.6.1.58, 2.6.1.9 | 1154839.3.1068_18.peg or 1154839.3.300_21.peg | -
PHYCBOXL: L-Phenylalanine Carboxy-Lyase | H+ + L-phenylalanine → CO2 + 2-phenylethanamine | cytosol | 4.1.1.28, 4.1.1.53 | SAG0115_RS0102225 or WP_000019277.1 | -